Fructose and mannose metabolism in Streptococcus pneumoniae GA49138
Subsystem of AGORA2 Streptococcus pneumoniae GA49138, a genome-scale metabolic model of Streptococcus pneumoniae GA49138, version 2.01. It holds 7 reactions and 7 genes.

1. D-Fructose 1-Phosphate D-Glyceraldehyde-3-Phosphate-Lyase (FBA2), EC 4.1.2.13
   D-Fructose 1-phosphate ⇌ Dihydroxyacetone phosphate + D-Glyceraldehyde  (cytosol)
   Genes: SPAR110_RS05980
   Rhea 30854; KEGG R02568; MetaNetX MNXR99460

2. L-fuculose 1-phosphate aldolase (FCLPA), EC 4.1.2.17
   L-Fuculose 1-phosphate ⇌ Dihydroxyacetone phosphate + (S)-lactaldehyde  (cytosol)
   Genes: SPAR110_RS13515
   MetaNetX MNXR82812

3. L-fucose isomerase (FCI), EC 5.3.1.25
   L-fucose ⇌ L-fuculose  (cytosol)
   Genes: SPAR110_RS13475
   MetaNetX MNXR2192

4. L-fuculokinase (FCLK), EC 2.7.1.51
   ATP + L-fuculose → ADP + L-Fuculose 1-phosphate + proton  (cytosol)
   Genes: SPAR110_RS13520
   MetaNetX MNXR2193

5. Hexokinase (D-Fructose:ATP) (HEX7), EC 2.7.1.1, 2.7.1.4
   ATP + D-Fructose → ADP + D-Fructose 6-phosphate + proton  (cytosol)
   Genes: SPAR110_RS11065
   KEGG R00867; MetaNetX MNXR100614

6. Mannose-6-Phosphate Isomerase (MAN6PI), EC 5.3.1.8
   D-Mannose 6-phosphate ⇌ D-Fructose 6-phosphate  (cytosol)
   Genes: SPAR110_RS06560
   KEGG R01819; MetaNetX MNXR101382

7. Alpha-galactosidase (EC 3.2.1.22) (MANA4)
   Water + mannotriose (beta-1,4) ⇌ D-Galactose + Melibiose  (cytosol)
   Genes: SPAR110_RS11850
   MetaNetX MNXR79744